One subsystem of Path2Models BMID000000140211, a genome-scale metabolic model of Pelagibacter sp. (strain IMCC9063): 33 reactions and 46 genes.
The model assigns no subsystems; reactions are grouped by the KEGG pathway of their KEGG reaction, so a group may be only a fragment of its pathway. Arrows are two-way because the pipeline did not curate directions.

1. Acetyl-CoA:acetyl-CoA C-acetyltransferase, EC 2.3.1.16, 2.3.1.9
   CoA + acetoacetyl-CoA(4-) <=> 2 acetyl-CoA(4-)  (intracellular)
   Genes: SAR11G3_00889

2. acetyl-CoA:enzyme N6-(dihydrolipoyl)lysine S-acetyltransferase, EC 2.3.1.12
   dihydrolipoylprotein + acetyl-CoA(4-) <=> CoA + [Dihydrolipoyllysine-residue acetyltransferase] S-acetyldihydrolipoyllysine  (intracellular)
   Genes: SAR11G3_00621 or SAR11G3_00254 or SAR11G3_00482 or SAR11G3_00622

3. R03270, EC 1.2.4.1
   H(+) + [Dihydrolipoyllysine-residue acetyltransferase] S-acetyldihydrolipoyllysine + Thiamine diphosphate <=> 2-Hydroxyethyl-ThPP + Enzyme N6-(lipoyl)lysine  (intracellular)
   Genes: SAR11G3_00254 or SAR11G3_00622 or SAR11G3_00482 or SAR11G3_00621

4. pyruvate:thiamin diphosphate acetaldehydetransferase (decarboxylating), EC 1.2.4.1, 2.2.1.6, 4.1.1.1
   H(+) + H(+) + pyruvate + Thiamine diphosphate <=> CO(2) + 2-Hydroxyethyl-ThPP  (intracellular)
   Genes: SAR11G3_00254 or SAR11G3_00622 or SAR11G3_00002 or SAR11G3_00003 or SAR11G3_00482 or SAR11G3_00621 or MetaCyc_GHAA_262_MONOMER or MetaCyc_GHAA_633_MONOMER

5. (S)-Malate:NADP+ oxidoreductase(oxaloacetate-decarboxylating), EC 1.1.1.38, 1.1.1.39, 1.1.1.40, 4.1.1.3
   CO(2) + pyruvate + NADPH <=> NADP(+) + (S)-malate  (intracellular)
   Genes: SAR11G3_00360 or MetaCyc_GHAA_368_MONOMER

6. (S)-malate hydro-lyase (fumarate-forming), EC 4.2.1.2
   H2O + fumarate(2-) <=> (S)-malate  (intracellular)
   Genes: SAR11G3_00775 or MetaCyc_GHAA_791_MONOMER

7. (S)-malate:NAD+ oxidoreductase, EC 1.1.1.299, 1.1.1.37, 1.1.1.38
   H(+) + NADH(2-) + oxaloacetate <=> NAD(+) + (S)-malate  (intracellular)
   Genes: SAR11G3_00477 or MetaCyc_GHAA_486_MONOMER

8. acetyl-CoA:glyoxylate C-acetyltransferase (thioester-hydrolysing, carboxymethyl-forming), EC 2.3.3.9, 4.1.3.2
   H2O + acetyl-CoA(4-) + glyoxylate <=> H(+) + CoA + (S)-malate  (intracellular)
   Genes: SAR11G3_00152 or MetaCyc_GHAA_159_MONOMER

9. (S)-malate:NAD+ oxidoreductase (decarboxylating), EC 1.1.1.38, 1.1.1.39, 1.1.1.40, 4.1.1.3
   NAD(+) + (S)-malate <=> NADH(2-) + CO(2) + pyruvate  (intracellular)
   Genes: SAR11G3_00360 or MetaCyc_GHAA_368_MONOMER

10. pyruvate:ferredoxin 2-oxidoreductase (CoA-acetylating), EC 1.2.7.-, 1.2.7.1
   H(+) + CO(2) + reduced ferredoxin + acetyl-CoA(4-) <=> CoA + oxidized ferredoxin + pyruvate  (intracellular)
   Genes: SAR11G3_00254 or SAR11G3_00482 or SAR11G3_00621 or SAR11G3_00622

11. ATP:pyruvate,phosphate phosphotransferase, EC 2.7.9.1
   pyruvate + ATP + phosphate <=> H(+) + diphosphate(3-) + AMP + phosphoenolpyruvate  (intracellular)
   Genes: SAR11G3_00995 or MetaCyc_GHAA_1012_MONOMER

12. ATP:pyruvate 2-O-phosphotransferase, EC 2.7.1.40
   pyruvate + ATP <=> H(+) + ADP + phosphoenolpyruvate  (intracellular)
   Genes: SAR11G3_00943

13. ATP:pyruvate,water phosphotransferase, EC 2.7.9.2
   H2O + pyruvate + ATP <=> 2 H(+) + AMP + phosphoenolpyruvate + phosphate  (intracellular)
   Genes: MetaCyc_GHAA_127_MONOMER or MetaCyc_GHAA_128_MONOMER

14. ATP:oxaloacetate carboxy-lyase (transphosphorylating;phosphoenolpyruvate-forming), EC 4.1.1.49
   CO(2) + ADP + phosphoenolpyruvate <=> ATP + oxaloacetate  (intracellular)

15. (S)-Lactate:oxaloacetate oxidoreductase, EC 1.1.99.7
   pyruvate + (S)-malate <=> (S)-lactate + oxaloacetate  (intracellular)
   Genes: SAR11G3_00448

16. (S)-Lactate:ferricytochrome-c 2-oxidoreductase, EC 1.1.2.3
   2 H(+) + pyruvate + 2 ferrocytochrome c <=> (S)-lactate + 2 ferricytochrome c  (intracellular)
   Genes: SAR11G3_00448

17. (S)-Lactate:NAD+ oxidoreductase, EC 1.1.1.27
   H(+) + NADH(2-) + pyruvate <=> (S)-lactate + NAD(+)  (intracellular)
   Genes: SAR11G3_00448 or MetaCyc_GHAA_486_MONOMER

18. (S)-lactaldehyde:NAD+ oxidoreductase, EC 1.2.1.-, 1.2.1.21, 1.2.1.22
   H2O + (S)-lactaldehyde + NAD(+) <=> 2 H(+) + NADH(2-) + (S)-lactate  (intracellular)

19. enzyme N6-(dihydrolipoyl)lysine:NAD+ oxidoreductase, EC 1.8.1.4
   H(+) + NADH(2-) + Enzyme N6-(lipoyl)lysine <=> dihydrolipoylprotein + NAD(+)  (intracellular)
   Genes: SAR11G3_00482 or SAR11G3_00480 or SAR11G3_00481 or SAR11G3_00254 or SAR11G3_00621 or SAR11G3_00622

20. acetaldehyde:NAD+ oxidoreductase (CoA-acetylating), EC 1.2.1.10
   H(+) + NADH(2-) + acetyl-CoA(4-) <=> CoA + acetaldehyde + NAD(+)  (intracellular)

21. Acetaldehyde:NAD+ oxidoreductase, EC 1.17.1.4, 1.2.1.18, 1.2.1.19, 1.2.1.21, 1.2.1.22, 1.2.1.24, 1.2.1.28, 1.2.1.3, 1.2.1.31, 1.2.1.32, 1.2.1.36, 1.2.1.39, 1.2.1.41, 1.2.1.46, 1.2.1.47, 1.2.1.48, 1.2.1.5, 1.2.1.69, 1.2.1.8, 1.5.1.12
   H2O + acetaldehyde + NAD(+) <=> 2 H(+) + NADH(2-) + acetate  (intracellular)

22. ATP:acetate adenylyltransferase, EC 6.2.1.1
   H(+) + acetate + ATP <=> diphosphate(3-) + acetyl AMP  (intracellular)
   Genes: SAR11G3_00377

23. acetyl adenylate:CoA acetyltransferase, EC 6.2.1.1
   H(+) + AMP + acetyl-CoA(4-) <=> CoA + acetyl AMP  (intracellular)
   Genes: SAR11G3_00377

24. Acetyl phosphate phosphohydrolase, EC 3.6.1.7
   H2O + acetyl phosphate(2-) <=> H(+) + acetate + phosphate  (intracellular)
   Genes: SAR11G3_00526

25. Acetate:CoA ligase (ADP-forming), EC 6.2.1.13
   CoA + acetate + ATP <=> acetyl-CoA(4-) + ADP + phosphate  (intracellular)
   Genes: SAR11G3_00377

26. acetyl-CoA:3-methyl-2-oxobutanoate C-acetyltransferase (thioester-hydrolysing, carboxymethyl-forming), EC 2.3.3.13, 4.1.3.12
   H2O + acetyl-CoA(4-) + 3-methyl-2-oxobutanoate <=> H(+) + CoA + (2S)-2-isopropylmalate(2-)  (intracellular)
   Genes: SAR11G3_01266 or SAR11G3_01447 or MetaCyc_GHAA_1482_MONOMER

27. Acetyl-CoA:carbon-dioxide ligase (ADP-forming), EC 6.4.1.2
   H(+) + malonyl-CoA(5-) + ADP + phosphate <=> acetyl-CoA(4-) + ATP + bicarbonate  (intracellular)
   Genes: SAR11G3_00151 or SAR11G3_00585 or SAR11G3_00954 or SAR11G3_00955

28. Acetyl-CoA:formate C-acetyltransferase, EC 1.97.1.4, 2.3.1.54
   CoA + pyruvate <=> acetyl-CoA(4-) + formate  (intracellular)
   Genes: SAR11G3_00254 or SAR11G3_00482 or SAR11G3_00621 or SAR11G3_00622

29. (R)-Lactate:NAD+ oxidoreductase, EC 1.1.1.28
   H(+) + NADH(2-) + pyruvate <=> (R)-lactate + NAD(+)  (intracellular)
   Genes: MetaCyc_GHAA_863_MONOMER

30. (R)-S-Lactoylglutathione hydrolase, EC 3.1.2.6
   H(+) + (R)-lactate + glutathione <=> (R)-S-lactoylglutathionate(1-) + H2O  (intracellular)
   Genes: SAR11G3_00501 or MetaCyc_GHAA_510_MONOMER or MetaCyc_GHAA_511_MONOMER

31. (R)-S-Lactoylglutathione methylglyoxal-lyase (isomerizing), EC 4.4.1.5
   methylglyoxal + glutathione <=> (R)-S-lactoylglutathionate(1-)  (intracellular)
   Genes: SAR11G3_01382 or SAR11G3_01384 or MetaCyc_GHAA_1416_MONOMER or MetaCyc_GHAA_1418_MONOMER

32. (S)-malate:NADP+ oxidoreductase, EC 1.1.1.299, 1.1.1.82
   H(+) + oxaloacetate + NADPH <=> NADP(+) + (S)-malate  (intracellular)
   Genes: SAR11G3_00477

33. Succinate:ubiquinone oxidoreductase, EC 1.3.5.1
   succinate(2-) + Ubiquinone <=> Ubiquinol + fumarate(2-)  (intracellular)
   Genes: SAR11G3_00472 or SAR11G3_00473 or SAR11G3_00474 or SAR11G3_00475

Subsystem: Pyruvate metabolism